Transport, Outer Membrane Porin in an organism or community that the file does not name
Subsystem of bin10.mdl (vicru93/Community-scale-metabolic-modelling-in-AD), a genome-scale metabolic model of an organism or community that the file does not name. It holds 4 reactions and 13 genes.
The model file names no subsystems; reactions are grouped by the subsystem or pathway that their identifiers have in BiGG, VMH, KEGG or MetaCyc, so a group may be only a fragment of its pathway.

reaction | equation | compartment | EC | gene rule | PMID
Ammonia transport via diffusion | NH3 [extracellular space] <-> NH3 [cytosol] | several | - | g_Roseburia_Cs_.CDS.1863_mRNA and g_Roseburia_Cs_.CDS.2879_mRNA and g_Roseburia_Cs_.CDS.1383 and g_Roseburia_Cs_.CDS.980_mRNA and g_Roseburia_Cs_.CDS.980 and g_Roseburia_Cs_.CDS.2322 and g_Roseburia_Cs_.CDS.1863 and g_Roseburia_Cs_.CDS.2254 and g_Roseburia_Cs_.CDS.2879 and g_Roseburia_Cs_.CDS.2254_mRNA and g_Roseburia_Cs_.CDS.2322_mRNA | -
cobalt (Co+2) transport via diffusion (extracellular to periplasm) | Co2+ [cytosol] <-> Co2+ [extracellular space] | several | - | g_Roseburia_Cs_.CDS.1979 and g_Roseburia_Cs_.CDS.1979_mRNA | -
hydrogen transport via diffusion (extracellular to periplasm) | H2 [cytosol] <-> H2 [extracellular space] | several | - | - | -
thiosulfate transport via diffusion (extracellular to periplasm) | H2S2O3 [cytosol] <-> H2S2O3 [extracellular space] | several | - | - | -